Path2Models BMID000000140600: Phenylalanine metabolism
Organism: Hydrogenobaculum sp. (strain Y04AAS1)
4 reactions and 2 genes.
The model assigns no subsystems; reactions are grouped by the KEGG pathway of their KEGG reaction, so a group may be only a fragment of its pathway. Arrows are two-way because the pipeline did not curate directions.

1. L-Phenylalanine:2-oxoglutarate aminotransferase, EC 2.6.1.1, 2.6.1.24, 2.6.1.42, 2.6.1.5, 2.6.1.57, 2.6.1.58, 2.6.1.60, 2.6.1.7, 2.6.1.9
   2-oxoglutarate + L-phenylalanine ⇌ keto-phenylpyruvate + L-glutamate  (intracellular)
   Genes: HY04AAS1_1136 or HY04AAS1_0429
   KEGG R00694

2. L-phenylalanine:NAD+ oxidoreductase (deaminating), EC 1.4.1.20, 1.4.1.9
   H2O + NAD(+) + L-phenylalanine ⇌ H(+) + NADH(2-) + NH4(+) + keto-phenylpyruvate  (intracellular)
   Genes: HY04AAS1_0429 or HY04AAS1_1136
   KEGG R00688

3. L-Phenylalanine:oxygen oxidoreductase (deaminating), EC 1.4.3.2
   H2O + dioxygen + L-phenylalanine ⇌ NH4(+) + keto-phenylpyruvate + hydrogen peroxide  (intracellular)
   Genes: HY04AAS1_0429 or HY04AAS1_1136
   KEGG R00689

4. L-phenylalanine:pyruvate aminotransferase, EC 2.6.1.58
   pyruvate + L-phenylalanine ⇌ keto-phenylpyruvate + L-alanine zwitterion  (intracellular)
   Genes: HY04AAS1_0429 or HY04AAS1_1136
   KEGG R00692

Genes: HY04AAS1_1136, HY04AAS1_0429